One subsystem of Faecalibacterium_prausnitzii_SL3_3_fna_assembly_RAST_fbamodel_SEED_model (hzauzqy/Exogenous-Nutrients), a genome-scale metabolic model of Faecalibacterium prausnitzii: 13 reactions and 15 genes.
The model file names no subsystems; reactions are grouped by the subsystem or pathway that their identifiers have in BiGG, VMH, KEGG or MetaCyc, so a group may be only a fragment of its pathway.

1. ATP:2-dehydro-3-deoxy-D-gluconate 6-phosphotransferase, EC 2.7.1.178, 2.7.1.45
   ATP + 2-keto-3-deoxygluconate => H+ + ADP + 2-Keto-3-deoxy-6-phosphogluconate  (cytosol_0)
   Genes: COBRAProtein58 or COBRAProtein57 or COBRAProtein59

2. 2 dehydro 3 deoxy D gluconate 6 phosphate D glyceraldehyde 3 phosphate lyase, EC 4.1.2.-, 4.1.2.14
   2-Keto-3-deoxy-6-phosphogluconate => Pyruvate + Glyceraldehyde3-phosphate  (cytosol_0)
   Genes: COBRAProtein42 or COBRAProtein41

3. Sedoheptulose 7 phosphate D glyceraldehyde 3 phosphate glycolaldehyde transferase, EC 2.2.1.1
   Glyceraldehyde3-phosphate + Sedoheptulose7-phosphate <=> ribose-5-phosphate + D-Xylulose5-phosphate  (cytosol_0)
   Genes: COBRAProtein106 or COBRAProtein105

4. D ribose 5 phosphate aldose ketose isomerase, EC 5.3.1.6
   ribose-5-phosphate <=> D-Ribulose5-phosphate  (cytosol_0)
   Genes: COBRAProtein44

5. D-Ribulose-5-phosphate 3-epimerase, EC 5.1.3.1
   D-Ribulose5-phosphate <=> D-Xylulose5-phosphate  (cytosol_0)
   Genes: COBRAProtein60

6. ATP D ribose 5 phosphate diphosphotransferase, EC 2.7.6.1
   ATP + ribose-5-phosphate <=> H+ + PRPP + AMP  (cytosol_0)
   Genes: COBRAProtein90

7. D-Ribose 1,5-phosphomutase, EC 5.4.2.2, 5.4.2.7
   Ribose 1-phosphate <=> ribose-5-phosphate  (cytosol_0)
   Genes: COBRAProtein539

8. 2 deoxy D ribose 5 phosphate acetaldehyde lyase D glyceraldehyde 3 phosphate forming, EC 4.1.2.4
   deoxyribose-5-phosphate <=> Glyceraldehyde3-phosphate + Acetaldehyde  (cytosol_0)
   Genes: COBRAProtein547

9. ATP:D-Gluconate 6-phosphotransferase, EC 2.7.1.12
   ATP + GLCN => H+ + ADP + 6-Phospho-D-gluconate  (cytosol_0)
   Genes: COBRAProtein112

10. ATP:D-ribose 5-phosphotransferase, EC 2.7.1.15
   ATP + D-Ribose => H+ + ADP + ribose-5-phosphate  (cytosol_0)
   Genes: COBRAProtein472

11. ATP R glycerate 2 phosphotransferase, EC 2.7.1.-, 2.7.1.165, 2.7.1.31
   ATP + Glycerate => H+ + ADP + 2-Phospho-D-glycerate  (cytosol_0)
   Genes: COBRAProtein505

12. 2-Deoxy-D-ribose 1-phosphate 1,5-phosphomutase, EC 5.4.2.7
   deoxyribose-1-phosphate <=> deoxyribose-5-phosphate  (cytosol_0)
   Genes: COBRAProtein539

13. Deoxyribokinase, EC 2.7.1.15
   H+ + ADP + deoxyribose-5-phosphate <=> ATP + Thyminose  (cytosol_0)
   Genes: COBRAProtein472

Subsystem: Pentose phosphate pathway